Path2Models BMID000000141956: Arginine and proline metabolism
Organism: Methylobacillus flagellatus (strain KT / ATCC 51484 / DSM 6875)
47 reactions and 64 genes.
The model assigns no subsystems; reactions are grouped by the KEGG pathway of their KEGG reaction, so a group may be only a fragment of its pathway. Arrows are two-way because the pipeline did not curate directions.

1. Urea amidohydrolase (MNXR5297_i), EC 3.5.1.5
   2 H(+) + urea + H2O ⇌ CO(2) + 2 NH4(+)  (intracellular)
   Genes: Mfla_1767 or Mfla_1768 or Mfla_1769 or MetaCyc_GHWJ_1808_MONOMER or MetaCyc_GHWJ_1809_MONOMER or MetaCyc_GHWJ_1810_MONOMER

2. L-arginine carboxy-lyase (agmatine-forming) (MNXR778_i), EC 4.1.1.19
   H(+) + L-argininium(1+) ⇌ CO(2) + agmatinium(2+)  (intracellular)
   Genes: Mfla_0915

3. L-ornithine carboxy-lyase (putrescine-forming) (MNXR3986_i), EC 4.1.1.17
   H(+) + L-ornithinium(1+) ⇌ putrescine + CO(2)  (intracellular)
   Genes: Mfla_1059 or MetaCyc_GHWJ_1082_MONOMER

4. Carbon-dioxide:ammonia ligase (ADP-forming,carbamate-phosphorylating) (MNXR6370_i), EC 6.3.4.16
   3 H(+) + carbamoyl phosphate(2-) + 2 ADP + phosphate ⇌ CO(2) + NH4(+) + H2O + 2 ATP  (intracellular)
   Genes: MetaCyc_GHWJ_801_MONOMER or MetaCyc_GHWJ_802_MONOMER

5. S-adenosyl-L-methionine carboxy-lyase [(5-deoxy-5-adenosyl)(3-aminopropyl)methylsulfonium-forming] (MNXR484_i), EC 4.1.1.50
   H(+) + S-adenosyl-L-methionine ⇌ CO(2) + S-adenosylmethioninaminium  (intracellular)

6. S-adenosylmethioninamine:putrescine 3-aminopropyltransferase (MNXR4892_i), EC 2.5.1.16
   H(+) + spermidine(3+) + 5'-S-methyl-5'-thioadenosine ⇌ putrescine + S-adenosylmethioninaminium  (intracellular)
   Genes: Mfla_1235 or MetaCyc_GHWJ_1264_MONOMER

7. S-adenosylmethioninamine:spermidine 3-aminopropyltransferase (MNXR4895_i), EC 2.5.1.16, 2.5.1.22
   H(+) + 5'-S-methyl-5'-thioadenosine + spermine(4+) ⇌ spermidine(3+) + S-adenosylmethioninaminium  (intracellular)
   Genes: Mfla_1235

8. acetyl-CoA:putrescine N-acetyltransferase (MNXR4515_i), EC 2.3.1.57
   H(+) + N-acetylputrescinium + CoA ⇌ putrescine + acetyl-CoA(4-)  (intracellular)
   Genes: Mfla_0941 or Mfla_1085

9. acetyl-CoA:L-glutamate N-acetyltransferase (MNXR30582_i), EC 2.1.4.1, 2.3.1.1
   H(+) + CoA + N-acetyl-L-glutamate(2-) ⇌ acetyl-CoA(4-) + L-glutamate  (intracellular)
   Genes: Mfla_2232 or Mfla_2252 or MetaCyc_GHWJ_2309_MONOMER

10. L-Glutamate:NADP+ oxidoreductase (deaminating) (MNXR33333_i), EC 1.4.1.13, 1.4.1.2, 1.4.1.3, 1.4.1.4
   H2O + NADP(+) + L-glutamate ⇌ H(+) + NH4(+) + 2-oxoglutarate + NADPH  (intracellular)
   Genes: Mfla_1286 or Mfla_1319 or MetaCyc_GHWJ_475_MONOMER or MetaCyc_GHWJ_476_MONOMER or MetaCyc_GHWJ_477_MONOMER or MetaCyc_GHWJ_1315_MONOMER or MetaCyc_GHWJ_2795_MONOMER

11. N2-Acetyl-L-ornithine:2-oxoglutarate aminotransferase (MNXR30610_i), EC 2.6.1.11
   2-oxoglutarate + N(2)-acetyl-L-ornithine zwitterion ⇌ 2-acetamido-5-oxopentanoate + L-glutamate  (intracellular)
   Genes: Mfla_1710 or MetaCyc_GHWJ_1418_MONOMER or MetaCyc_GHWJ_1751_MONOMER

12. N-acetyl-L-glutamate-5-semialdehyde:NADP+ 5-oxidoreductase (phosphrylating) (MNXR571_i), EC 1.2.1.38
   H(+) + N-acetyl-L-gamma-glutamyl phosphate(3-) + NADPH ⇌ 2-acetamido-5-oxopentanoate + NADP(+) + phosphate  (intracellular)
   Genes: Mfla_0057 or MetaCyc_GHWJ_58_MONOMER

13. L-Proline:NADP+ 5-oxidoreductase (MNXR55820_i), EC 1.5.1.2
   2 H(+) + (S)-1-pyrroline-5-carboxylate + NADPH ⇌ L-proline + NADP(+)  (intracellular)
   Genes: Mfla_2109 or MetaCyc_GHWJ_2166_MONOMER

14. trans-4-Hydroxy-L-proline:NADP+ 5-oxidoreductase (MNXR3012_i), EC 1.5.1.12, 1.5.1.2
   H(+) + H(+) + NADPH + 1-pyrroline-3-hydroxy-5-carboxylate ⇌ NADP(+) + trans-4-hydroxy-L-proline zwitterion  (intracellular)
   Genes: Mfla_2109

15. trans-4-Hydroxy-L-proline:NAD+ 5-oxidoreductase (MNXR3011_i), EC 1.5.1.12, 1.5.1.2
   H(+) + H(+) + NADH(2-) + 1-pyrroline-3-hydroxy-5-carboxylate ⇌ NAD(+) + trans-4-hydroxy-L-proline zwitterion  (intracellular)
   Genes: Mfla_2109

16. trans-4-Hydroxy-L-proline:(acceptor) oxidoreductase (MNXR59472_i), EC 1.5.-.-, 1.5.1.12, 1.5.99.8
   H(+) + FADH2 + 1-pyrroline-3-hydroxy-5-carboxylate ⇌ trans-4-hydroxy-L-proline zwitterion + FAD  (intracellular)
   Genes: Mfla_2109

17. L-Proline:NAD+ 5-oxidoreductase (MNXR4062_i), EC 1.5.1.2, 1.5.99.8
   H(+) + H(+) + NADH(2-) + (S)-1-pyrroline-5-carboxylate ⇌ L-proline + NAD(+)  (intracellular)
   Genes: Mfla_2109

18. 4-aminobutanal:NAD+ 1-oxidoreductase (MNXR337_i), EC 1.2.1.-, 1.2.1.19, 1.2.1.3
   H2O + 4-ammoniobutanal + NAD(+) ⇌ 2 H(+) + NADH(2-) + 4-aminobutanoate  (intracellular)
   Genes: Mfla_1995

19. 4-Aminobutyraldehyde:NAD+ oxidoreductase (MNXR14923_i), EC 1.2.1.3
   H2O + 4-ammoniobutanal + NADP(+) ⇌ 2 H(+) + 4-aminobutanoate + NADPH  (intracellular)
   Genes: Mfla_1995

20. N4-Acetylaminobutanal:NAD+ oxidoreductase (MNXR3689_i), EC 1.2.1.3
   2 H(+) + NADH(2-) + 4-acetamidobutanoate ⇌ 4-acetamidobutanal + H2O + NAD(+)  (intracellular)
   Genes: Mfla_1995

21. L-glutamate:NAD+ oxidoreductase (deaminating) (MNXR32818_i), EC 1.4.1.2, 1.4.1.3, 1.4.1.4
   H2O + NAD(+) + L-glutamate ⇌ H(+) + NADH(2-) + NH4(+) + 2-oxoglutarate  (intracellular)
   Genes: Mfla_1286 or Mfla_1319

22. L-erythro-4-hydroxyglutamate:2-oxoglutarate aminotransferase (MNXR59766_i), EC 2.6.1.1, 2.6.1.23
   2-oxoglutarate + 4-hydroxy-L-glutamate(1-) ⇌ L-glutamate + D-4-hydroxy-2-oxoglutarate  (intracellular)
   Genes: Mfla_1319 or Mfla_2498

23. D-Aspartate:2-oxoglutarate aminotransferase (MNXR59767_i), EC 2.6.1.21
   4-hydroxy-L-glutamate(1-) + oxaloacetate ⇌ D-4-hydroxy-2-oxoglutarate + D-aspartate(1-)  (intracellular)
   Genes: Mfla_2498 or Mfla_1319

24. D-4-Hydroxy-2-oxoglutarate glyoxylate-lyase (MNXR56317_i), EC 4.1.1.3, 4.1.2.14, 4.1.3.16
   pyruvate + glyoxylate ⇌ D-4-hydroxy-2-oxoglutarate  (intracellular)
   Genes: Mfla_0760

25. L-Glutamate:ammonia ligase (ADP-forming) (MNXR32767_i), EC 6.3.1.2
   H(+) + L-glutamine zwitterion + ADP + phosphate ⇌ NH4(+) + ATP + L-glutamate  (intracellular)
   Genes: Mfla_0456 or Mfla_1856 or Mfla_2447 or Mfla_2562 or MetaCyc_GHWJ_474_MONOMER or MetaCyc_GHWJ_1902_MONOMER or MetaCyc_GHWJ_2506_MONOMER or MetaCyc_GHWJ_2622_MONOMER

26. N2-Acetyl-L-ornithine:L-glutamate N-acetyltransferase (MNXR33559_i), EC 2.3.1.35
   L-ornithinium(1+) + N-acetyl-L-glutamate(2-) ⇌ N(2)-acetyl-L-ornithine zwitterion + L-glutamate  (intracellular)
   Genes: Mfla_2232 or MetaCyc_GHWJ_2289_MONOMER

27. N2-Acetyl-L-ornithine amidohydrolase (MNXR437_i), EC 3.5.1.14, 3.5.1.16
   H2O + N(2)-acetyl-L-ornithine zwitterion ⇌ L-ornithinium(1+) + acetate  (intracellular)
   Genes: Mfla_2232 or MetaCyc_GHWJ_290_MONOMER

28. Carbamoyl-phosphate:L-ornithine carbamoyltransferase (MNXR3940_i), EC 2.1.3.3
   H(+) + L-citrulline zwitterion + phosphate ⇌ L-ornithinium(1+) + carbamoyl phosphate(2-)  (intracellular)
   Genes: MetaCyc_GHWJ_1750_MONOMER

29. ATP:carbamate phosphotransferase (MNXR1064_i), EC 2.7.2.2
   2 H(+) + carbamoyl phosphate(2-) + ADP ⇌ CO(2) + NH4(+) + ATP  (intracellular)

30. N2-succinyl-L-arginine iminohydrolase (decarboxylating) (MNXR4763_i), EC 2.6.1.69, 3.5.3.23
   2 H(+) + N(2)-(3-carboxylatopropionyl)-L-arginine(1-) + 2 H2O ⇌ N(2)-succinyl-L-ornithinate(1-) + CO(2) + 2 NH4(+)  (intracellular)

31. 4-Guanidinobutanamide amidohydrolase (MNXR55041_i), EC 3.5.1.4
   H2O + 4-guanidiniumylbutanamide(1+) ⇌ 4-guanidinobutanoic acid zwitterion + NH4(+)  (intracellular)
   Genes: Mfla_0463 or MetaCyc_GHWJ_481_MONOMER

32. L-Glutamine amidohydrolase (MNXR32746_i), EC 1.4.1.13, 1.4.7.1, 3.5.1.2, 3.5.1.38, 4.3.3.6, 6.3.5.4, 6.3.5.5
   H2O + L-glutamine zwitterion ⇌ NH4(+) + L-glutamate  (intracellular)
   Genes: Mfla_0456 or Mfla_1856 or Mfla_2447 or Mfla_2562 or MetaCyc_GHWJ_801_MONOMER or MetaCyc_GHWJ_802_MONOMER or MetaCyc_GHWJ_475_MONOMER or MetaCyc_GHWJ_476_MONOMER or MetaCyc_GHWJ_477_MONOMER or MetaCyc_GHWJ_2795_MONOMER

33. ATP:L-glutamate 5-phosphotransferase (MNXR32778_i), EC 2.7.2.11
   ATP + L-glutamate ⇌ L-gamma-glutamyl phosphate(2-) + ADP  (intracellular)
   Genes: Mfla_2216 or MetaCyc_GHWJ_1688_MONOMER or MetaCyc_GHWJ_2273_MONOMER

34. L-glutamate-5-semialdehyde:NADP+ 5-oxidoreductase (phosphorylating) (MNXR2454_i), EC 1.2.1.41
   H(+) + L-gamma-glutamyl phosphate(2-) + NADPH ⇌ L-glutamic 5-semialdehyde zwitterion + NADP(+) + phosphate  (intracellular)
   Genes: Mfla_2158 or MetaCyc_GHWJ_2215_MONOMER

35. R03314 (MNXR2453_i)
   H(+) + H2O + (S)-1-pyrroline-5-carboxylate ⇌ L-glutamic 5-semialdehyde zwitterion  (intracellular)

36. N-(omega)-Hydroxyarginine,NADPH:oxygen oxidoreductase (nitric-oxide-forming) (MNXR55775_i), EC 1.14.13.165, 1.14.13.39
   H(+) + 2 H2O + 2 L-citrulline zwitterion + 2 nitric oxide + NADP(+) ⇌ 2 H(+) + 2 N(omega)-hydroxyarginine + 2 dioxygen + NADPH  (intracellular)
   Genes: MetaCyc_GHWJ_446_MONOMER or MetaCyc_GHWJ_1869_MONOMER

37. L-Arginine,NADPH:oxygen oxidoreductase (N-(omega)-hydroxyarginine-forming) (MNXR55774_i), EC 1.14.13.165, 1.14.13.39
   H(+) + dioxygen + NADPH + L-argininium(1+) ⇌ H(+) + N(omega)-hydroxyarginine + H2O + NADP(+)  (intracellular)
   Genes: MetaCyc_GHWJ_446_MONOMER or MetaCyc_GHWJ_1869_MONOMER

38. L-Arginine,NADPH:oxygen oxidoreductase (nitric-oxide-forming) (MNXR7577_i), EC 1.14.13.165, 1.14.13.39
   4 H2O + 2 L-citrulline zwitterion + 2 nitric oxide + 3 NADP(+) ⇌ H(+) + 4 dioxygen + 3 NADPH + 2 L-argininium(1+)  (intracellular)
   Genes: MetaCyc_GHWJ_446_MONOMER or MetaCyc_GHWJ_1869_MONOMER

39. 2-(Nomega-L-arginino)succinate arginine-lyase (fumarate-forming) (MNXR782_i), EC 4.3.2.1
   L-argininium(1+) + fumarate(2-) ⇌ (N(omega)-L-arginino)succinate(1-)  (intracellular)
   Genes: Mfla_0038 or MetaCyc_GHWJ_39_MONOMER

40. L-Citrulline:L-aspartate ligase (AMP-forming) (MNXR783_i), EC 6.3.4.5
   H(+) + diphosphate(3-) + AMP + (N(omega)-L-arginino)succinate(1-) ⇌ L-citrulline zwitterion + ATP + L-aspartate(1-)  (intracellular)
   Genes: Mfla_1708 or MetaCyc_GHWJ_1749_MONOMER

41. N2-succinyl-L-ornithine:2-oxoglutarate 5-aminotransferase (MNXR32423_i), EC 2.6.1.81
   N(2)-succinyl-L-ornithinate(1-) + 2-oxoglutarate ⇌ N-succinyl-L-glutamic 5-semialdehyde(2-) + L-glutamate  (intracellular)
   Genes: MetaCyc_GHWJ_1751_MONOMER

42. N-succinyl-L-glutamate amidohydrolase (MNXR32394_i), EC 3.5.1.96
   succinate(2-) + L-glutamate ⇌ N-(3-carboxylatopropanoyl)-L-glutamate(3-) + H2O  (intracellular)
   Genes: MetaCyc_GHWJ_1385_MONOMER

43. N-succinyl-L-glutamate 5-semialdehyde:NAD+ oxidoreductase (MNXR4831_i), EC 1.2.1.71
   2 H(+) + NADH(2-) + N-(3-carboxylatopropanoyl)-L-glutamate(3-) ⇌ N-succinyl-L-glutamic 5-semialdehyde(2-) + H2O + NAD(+)  (intracellular)
   Genes: MetaCyc_GHWJ_2043_MONOMER

44. N-Acetylputrescine acetylhydrolase (MNXR6538_i), EC 3.5.1.62
   putrescine + acetate ⇌ N-acetylputrescinium + H2O  (intracellular)
   Genes: Mfla_0941 or Mfla_1085

45. R00135 (MNXR59113_i), EC 3.4.11.5
   H2O + a peptide ⇌ L-proline + a peptide  (intracellular)
   Genes: Mfla_2315

46. L-proline:(acceptor) oxidoreductase (MNXR56693_i), EC 1.5.99.8
   H(+) + AH2 + (S)-1-pyrroline-5-carboxylate ⇌ L-proline + an oxidized electron acceptor  (intracellular)
   Genes: Mfla_2109

47. ATP:N-acetyl-L-glutamate 5-phosphotransferase (MNXR382_i), EC 2.7.2.8
   ATP + N-acetyl-L-glutamate(2-) ⇌ N-acetyl-L-gamma-glutamyl phosphate(3-) + ADP  (intracellular)
   Genes: Mfla_2255 or MetaCyc_GHWJ_2312_MONOMER